One subsystem of EMBL GEMs Staphylococcus xylosus HKUOPL8, a genome-scale metabolic model of Staphylococcus xylosus HKUOPL8: 3 reactions and 5 genes.
The model file names no subsystems; reactions are grouped by the subsystem or pathway that their identifiers have in BiGG, VMH, KEGG or MetaCyc, so a group may be only a fragment of its pathway.

1. Murein polymerizing transglycosylase
   2 Undecaprenyl-diphospho-N-acetylmuramoyl-(N-acetylglucosamine)-L-ala-D-glu-meso-2,6-diaminopimeloyl-D-ala-D-ala [cytosol] -> 2 H+ [cytosol] + 2 Undecaprenyl diphosphate [cytosol] + Two linked disacharide pentapeptide murein units (uncrosslinked, middle of chain) [periplasm]
   Genes: DYA11_RS05755 [WP_029377033_1] or DYA11_RS07060 [WP_029377270_1] or sgtB [WP_029378989_1] or WP_080704776.1

2. Murein crosslinking transpeptidase 1B:(A2pm->A2pm) (periplasm)
   Two linked disacharide pentapeptide murein units (uncrosslinked, middle of chain) -> D-Alanyl-D-alanine + Two disacharide linked murein units, pentapeptide corsslinked tripeptide (A2pm->A2pm) (middle of chain)  (periplasm)
   Genes: DYA11_RS05755 [WP_029377033_1] or DYA11_RS06595 [WP_029377183_1] or sgtB [WP_029378989_1]

3. Murein L,D-carboxypeptidase (murein5px3p) (periplasm), EC 3.4.17.13
   H2O + Two disacharide linked murein units, pentapeptide corsslinked tripeptide (A2pm->A2pm) (middle of chain) -> D-Alanyl-D-alanine + Two disacharide linked murein units, tripeptide crosslinked tripeptide (A2pm->A2pm) (middle of chain)  (periplasm)

Genes: DYA11_RS05755, DYA11_RS06595, sgtB, DYA11_RS07060, WP_080704776.1

Subsystem: Murein Biosynthesis